Arginine and proline metabolism in Enterococcus faecalis B1734
Subsystem of AGORA2 Enterococcus faecalis B1734, a genome-scale metabolic model of Enterococcus faecalis B1734, version 2.01. It holds 14 reactions and 19 genes.

reaction | equation | compartment | EC | gene rule | PMID
5DOAN: 5-deoxyadenosine nuclosidase | 5-Deoxyadenosine + Water -> 5-deoxyribose + Adenine | cytosol | - | - | -
ADMDC: Adenosylmethionine Decarboxylase | S-Adenosyl-L-methionine + proton -> S-Adenosylmethioninamine + Carbon dioxide | cytosol | 4.1.1.50 | - | -
AGMD: Agmantine deiminase | agmatinium(2+) + Water -> N-Carbamoylputrescine + Ammonium | cytosol | 3.5.3.12 | S9K_RS07675 | -
ARGDA: Arginine deiminase | L-arginine + Water -> L-citrulline + Ammonium | cytosol | 3.5.3.6 | S9K_RS04795 | -
CBMKr: Carbamate kinase | ATP + Carbon dioxide + Ammonium <-> ADP + Carbamoyl phosphate + 2 proton | cytosol | 2.7.2.2 | S9K_RS04805 or S9K_RS07680 or S9K_RS16130 or S9K_RS05930 | -
EHGLAT: L-Erythro-4-Hydroxyglutamate:2-Oxoglutarate Aminotransferase | 2-Oxoglutarate + erythro-4-hydroxy-L-glutamate(1-) -> 4-hydroxy-2-oxoglutarate(2-) + L-glutamate | cytosol | 2.6.1.1 | S9K_RS15345 or S9K_RS08390 or S9K_RS04860 | -
DDPGA: 2-dehydro-3-deoxy-phosphogluconate aldolase | 4-hydroxy-2-oxoglutarate(2-) <-> glyoxylate + Pyruvate | cytosol | 4.1.2.14 | (S9K_RS19105 or S9K_RS15085 or S9K_RS06105) and (S9K_RS06105 or S9K_RS19105 or S9K_RS15085) | -
GLU5K: glutamate 5-kinase | ATP + L-glutamate -> ADP + L-Glutamate 5-phosphate | cytosol | 2.7.2.11 | 1157351.3.80.peg | -
G5SDr: Glutamate-5-semialdehyde dehydrogenase, reversible | L-Glutamate 5-phosphate + proton + Nicotinamide adenine dinucleotide phosphate - reduced <-> L-Glutamate 5-semialdehyde + Nicotinamide adenine dinucleotide phosphate + hydrogenphosphate | cytosol | 1.2.1.41 | 1157351.3.79.peg | -
ORNTAC: ornithine transacetylase | N(2)-acetyl-L-ornithine + L-glutamate <-> N-acetyl-L-glutamate(2-) + Ornithine | cytosol | 2.3.1.35 | 1157351.3.2384_17.peg or 1157351.3.3005_17.peg | -
ORNTA: ornithine transaminase | 2-Oxoglutarate + Ornithine -> L-Glutamate 5-semialdehyde + L-glutamate | cytosol | 2.6.1.13 | - | -
MTAN: methylthioadenosine nucleosidase | 5-Methylthioadenosine + Water -> 5-Methylthio-D-ribose + Adenine | cytosol | 3.2.2.16 | S9K_RS16680 and S9K_RS16680 | -
P5CRyr: L-ProlineNADP+ 5-oxidoreductase | Nicotinamide adenine dinucleotide phosphate + L-proline <-> 1-Pyrroline-5-carboxylate + 2 proton + Nicotinamide adenine dinucleotide phosphate - reduced | cytosol | 1.5.1.2 | S9K_RS15575 or S9K_RS08730 | -
PRO1x: L-ProlineNAD+ 5-Oxidoreductase | Nicotinamide adenine dinucleotide + L-proline -> 1-Pyrroline-5-carboxylate + 2 proton + Nicotinamide adenine dinucleotide - reduced | cytosol | 1.5.1.2, 1.5.99.8 | S9K_RS15575 or S9K_RS08730 | -